One subsystem of Path2Models BMID000000141136, a genome-scale metabolic model of Methanococcus maripaludis X1: 1 reaction and 1 gene.
The model assigns no subsystems; reactions are grouped by the KEGG pathway of their KEGG reaction, so a group may be only a fragment of its pathway. Arrows are two-way because the pipeline did not curate directions.

reaction | equation | compartment | EC | gene rule | PMID
S-adenosylmethioninamine:spermidine 3-aminopropyltransferase | H(+) + 5'-S-methyl-5'-thioadenosine + spermine(4+) <-> spermidine(3+) + S-adenosylmethioninaminium | intracellular | 2.5.1.16, 2.5.1.22 | speE | -

Subsystem: beta-Alanine metabolism